Path2Models BMID000000141196: Caprolactam degradation
Organism: Frankia sp. (strain CcI3)
3 reactions and 7 genes.
The model assigns no subsystems; reactions are grouped by the KEGG pathway of their KEGG reaction, so a group may be only a fragment of its pathway. Arrows are two-way because the pipeline did not curate directions.

reaction | equation | compartment | EC | gene rule | PMID
MNXR60328_i: (S)-3-hydroxyacyl-CoA:NAD+ oxidoreductase | H(+) + NADH(2-) + 3-oxoadipyl-CoA(5-) ⇌ 3-hydroxyadipyl-CoA + NAD(+) | intracellular | 1.1.1.157, 1.1.1.35 | Francci3_1550 or Francci3_1329 or MetaCyc_GI1F_1018_MONOMER or MetaCyc_GI1F_1354_MONOMER or MetaCyc_GI1F_3742_MONOMER or MetaCyc_GI1F_4197_MONOMER | -
MNXR60329_i: (3S)-3-hydroxyacyl-CoA hydro-lyase | H2O + 2,3-didehydroadipoyl-CoA ⇌ 3-hydroxyadipyl-CoA | intracellular | 4.2.1.17 | Francci3_1329 | -
MNXR60331_i: R06944 | diphosphate(3-) + AMP + cis-3,4-dehydroadipyl-CoA ⇌ CoA + adipate(2-) + ATP | intracellular | 6.2.1.- | Francci3_1806 | -

Genes: Francci3_1550, Francci3_1329, MetaCyc_GI1F_1018_MONOMER, MetaCyc_GI1F_1354_MONOMER, MetaCyc_GI1F_3742_MONOMER, MetaCyc_GI1F_4197_MONOMER, Francci3_1806